NT5045 (franciscozorrilla/melanie_screen_GEMs): Fatty Acid Metabolism
Organism: an organism or community that the file does not name
5 reactions.
The model file names no subsystems; reactions are grouped by the subsystem or pathway that their identifiers have in BiGG, VMH, KEGG or MetaCyc, so a group may be only a fragment of its pathway.

reaction | equation | compartment | EC | gene rule | PMID
FAO1: Fatty acid oxidation (tetradecanoate) | ATP + 7 CoA + 6 FAD + 6 H2O + 6 NAD+ + Tetradecanoate (n-C14:0) -> 7 Acetyl-CoA + AMP + 6 FADH2 + 6 H+ + 6 NADH + Diphosphate | cytosol | - | - | -
FAO10 | ATP + 9 CoA + 7 FAD + 8 H2O + 8 NAD+ + Octadecenoate (n-C18:1) -> 9 Acetyl-CoA + AMP + 7 FADH2 + 8 H+ + 8 NADH + Diphosphate | cytosol | - | - | -
FAO11 | ATP + 8 CoA + 6 FAD + 7 H2O + Hexadecenoate (n-C16:1) + 7 NAD+ -> 8 Acetyl-CoA + AMP + 6 FADH2 + 7 H+ + 7 NADH + Diphosphate | cytosol | - | - | -
FAO2: Fatty acid oxidation (n-C16:0) | ATP + 8 CoA + 7 FAD + 7 H2O + Hexadecanoate (n-C16:0) + 7 NAD+ -> 8 Acetyl-CoA + AMP + 7 FADH2 + 7 H+ + 7 NADH + Diphosphate | cytosol | - | - | -
FAO3: Fatty acid oxidation (octadecanoate) | ATP + 9 CoA + 8 FAD + 8 H2O + 8 NAD+ + Octadecanoate (n-C18:0) -> 9 Acetyl-CoA + AMP + 8 FADH2 + 8 H+ + 8 NADH + Diphosphate | cytosol | - | - | -